Path2Models BMID000000140773: Lipoic acid metabolism
Organism: Rickettsia rhipicephali (strain 3-7-female6-CWPP)
4 reactions and 2 genes.
The model assigns no subsystems; reactions are grouped by the KEGG pathway of their KEGG reaction, so a group may be only a fragment of its pathway. Arrows are two-way because the pipeline did not curate directions.

1. protein N6-(octanoyl)lysine:sulfur sulfurtransferase (MNXR60506_i), EC 2.8.1.8
   2 5'-deoxyadenosine + 2 L-methionine zwitterion + a [lipoyl-carrier protein] N6-lipoyl-L-lysine ⇌ 2 S-adenosyl-L-methionine + Protein N6-(octanoyl)lysine + 2 a sulfur acceptor  (intracellular)
   Genes: MCC_06905

2. octanoyl-[acp]:protein N6-octanoyltransferase (MNXR48828_i), EC 2.3.1.181
   apoprotein + octanoyl-[acyl-carrier protein] ⇌ Protein N6-(octanoyl)lysine + holo-[acyl-carrier protein]  (intracellular)
   Genes: MCC_00265

3. lipoyl-[acp]:protein N6-lipoyltransferase (MNXR60508_i), EC 2.3.1.181
   holo-[acyl-carrier protein] + a [lipoyl-carrier protein] N6-lipoyl-L-lysine ⇌ Lipoyl-[acp] + apoprotein  (intracellular)
   Genes: MCC_00265

4. octanoyl-[acp]:sulfur sulfurtransferase (MNXR60507_i), EC 2.8.1.8
   2 5'-deoxyadenosine + 2 L-methionine zwitterion + Lipoyl-[acp] ⇌ 2 S-adenosyl-L-methionine + 2 a sulfur acceptor + octanoyl-[acyl-carrier protein]  (intracellular)
   Genes: MCC_06905